AGORA2 Blautia torques ERR2230088: Pyruvate metabolism
Organism: Blautia torques ERR2230088
19 reactions and 20 genes.

- Acetaldehyde + CoA + NAD+ <-> Acetyl-CoA + H+ + NADH in the cytosol. acetaldehyde dehydrogenase (acetylating) (EC 1.2.1.10), encoded by ERR2230088.contigs.RAST.CDS.2244. MetaNetX MNXR353.
- Acetyl-CoA + Carboxybiotin-carboxyl-carrier protein -> Holocarboxylase (biotin covalent bound to Lys residue of apoC) + Malonyl-CoA in the cytosol. Acetyl-CoA:carbon-dioxide ligase (ADP-forming) (EC 6.4.1.2), encoded by (ERR2230088.contigs.RAST.CDS.1090 or ERR2230088.contigs.RAST.CDS.1970) and ERR2230088.contigs.RAST.CDS.1090. MetaNetX MNXR48676.
- Acetyl-CoA + CO2 + Reduced ferredoxin <-> CoA + Oxidized ferredoxin + H+ + Pyruvate in the cytosol. Pyruvate-flavodoxin oxidoreductase (EC 1.2.7.-) (EC 1.2.7.1), encoded by ERR2230088.contigs.RAST.CDS.1905. MetaNetX MNXR84837.
- D-lactate + NAD+ <-> H+ + NADH + Pyruvate in the cytosol. D-Lactate Dehydrogenase (EC 1.1.1.28), encoded by ERR2230088.contigs.RAST.CDS.1439. Rhea 16372; KEGG R00704; MetaNetX MNXR101037.
- CoA + Pyruvate -> Acetyl-CoA + Formate in the cytosol. pyruvate formate lyase (EC 2.3.1.54), encoded by ERR2230088.contigs.RAST.CDS.1680 or ERR2230088.contigs.RAST.CDS.1679. MetaNetX MNXR4175.
- Acetyl-CoA + phosphate <-> Acetyl phosphate + CoA in the cytosol. phosphotransacetylase (EC 2.3.1.8), encoded by ERR2230088.contigs.RAST.CDS.270. MetaNetX MNXR4502.
- Acetate + ATP <-> Acetyl phosphate + ADP in the cytosol. acetate kinase (EC 2.7.2.1), encoded by ERR2230088.contigs.RAST.CDS.271. MetaNetX MNXR390.
- Acetyl phosphate + H2O -> Acetate + H+ + phosphate in the cytosol. acylphosphatase (2) (EC 3.6.1.7), encoded by ERR2230088.contigs.RAST.CDS.213. MetaNetX MNXR461.
- D-Glyceraldehyde + H+ + NADH <-> Glycerol + NAD+ in the cytosol. alcohol dehydrogenase (glycerol) (EC 1.1.1.1), encoded by ERR2230088.contigs.RAST.CDS.2244 or ERR2230088.contigs.RAST.CDS.1832 or ERR2230088.contigs.RAST.CDS.771. MetaNetX MNXR68334.
- butanol + NAD+ <-> Butanal + H+ + NADH in the cytosol. alcohol dehydrogenase (butanol) (EC 1.1.1.-), encoded by unknown gene and (ERR2230088.contigs.RAST.CDS.2520 or ERR2230088.contigs.RAST.CDS.986). MetaNetX MNXR15352.
- 2 Ferricytochrome c + L-lactate -> 2 Ferrocytochrome C + 2 H+ + Pyruvate in the cytosol. L-Lactate dehydrogenase, irreversible, encoded by ERR2230088.contigs.RAST.CDS.2467.
- L-lactate + Ubiquinone-8 -> Pyruvate + Ubiquinol-8 in the cytosol. L-Lactate dehydrogenase (ubiquinone) (EC 1.1.2.3), encoded by ERR2230088.contigs.RAST.CDS.2467. MetaNetX MNXR55668.
- L-lactate + Menaquinone 8 -> Menaquinol 8 + Pyruvate in the cytosol. L-Lactate dehydrogenase (menaquinone) (EC 1.1.2.3), encoded by ERR2230088.contigs.RAST.CDS.2467. MetaNetX MNXR69304.
- L-malate + NADP+ -> CO2 + NADPH + Pyruvate in the cytosol. Malic Enzyme (NADP) (EC 1.1.1.40), encoded by ERR2230088.contigs.RAST.CDS.2425. Rhea 18256; KEGG R00216; MetaNetX MNXR101443.
- Dihydroxyacetone phosphate -> methylglyoxal + phosphate in the cytosol. Methylglyoxal Synthase (EC 4.2.3.3), encoded by ERR2230088.contigs.RAST.CDS.2469 or ERR2230088.contigs.RAST.CDS.1236. Rhea 17940; KEGG R01016; MetaNetX MNXR101551.
- Reduced glutathione + methylglyoxal -> (R)-S-lactoylglutathionate(1-) in the cytosol. Lactoylglutathione Lyase (EC 4.4.1.5), encoded by ERR2230088.contigs.RAST.CDS.2608. Rhea 19072; KEGG R02530; MetaNetX MNXR100355.
- H2O + (R)-S-lactoylglutathionate(1-) -> Reduced glutathione + H+ + D-lactate in the cytosol. Hydroxyacylglutathione Hydrolase (EC 3.1.2.6), encoded by ERR2230088.contigs.RAST.CDS.1393. Rhea 25248; KEGG R01736; MetaNetX MNXR100353.
- 2 Ferricytochrome c + D-lactate -> 2 Ferrocytochrome C + 2 H+ + Pyruvate in the cytosol. D-Lactate dehydrogenase irreversible (EC 1.1.2.4, 1.1.2.5), encoded by ERR2230088.contigs.RAST.CDS.1439. MetaNetX MNXR68632.
- D-lactate + Ubiquinone-8 -> Pyruvate + Ubiquinol-8 in the cytosol. D-lactate dehydrogenase (EC 1.1.2.4), encoded by ERR2230088.contigs.RAST.CDS.1439. MetaNetX MNXR69308.

Genes: ERR2230088.contigs.RAST.CDS.2244, ERR2230088.contigs.RAST.CDS.1090, ERR2230088.contigs.RAST.CDS.1970, ERR2230088.contigs.RAST.CDS.271, ERR2230088.contigs.RAST.CDS.213, ERR2230088.contigs.RAST.CDS.1832, ERR2230088.contigs.RAST.CDS.771, ERR2230088.contigs.RAST.CDS.2520, ERR2230088.contigs.RAST.CDS.986, ERR2230088.contigs.RAST.CDS.1439, ERR2230088.contigs.RAST.CDS.1393, ERR2230088.contigs.RAST.CDS.2608, ERR2230088.contigs.RAST.CDS.2467, ERR2230088.contigs.RAST.CDS.2425, ERR2230088.contigs.RAST.CDS.2469, ERR2230088.contigs.RAST.CDS.1236, ERR2230088.contigs.RAST.CDS.1680, ERR2230088.contigs.RAST.CDS.1679, ERR2230088.contigs.RAST.CDS.1905, ERR2230088.contigs.RAST.CDS.270